Path2Models BMID000000141369: Galactose metabolism
Organism: Clostridium perfringens (strain SM101 / Type A)
29 reactions and 30 genes.
The model assigns no subsystems; reactions are grouped by the KEGG pathway of their KEGG reaction, so a group may be only a fragment of its pathway. Arrows are two-way because the pipeline did not curate directions.

1. alpha-D-Glucose 1-phosphate 1,6-phosphomutase (MNXR34277_i), EC 5.4.2.10, 5.4.2.2, 5.4.2.5, 5.4.2.6, 5.4.2.8
   alpha-D-glucose 6-phosphate(2-) <=> alpha-D-glucose 1-phosphate(2-)  (intracellular)
   Genes: CPR_1841 or MetaCyc_GI76_1852_MONOMER
   KEGG R00959

2. UTP:alpha-D-glucose-1-phosphate uridylyltransferase (MNXR37123_i), EC 2.7.7.9
   H(+) + diphosphate(3-) + UDP-D-glucose(2-) <=> H(+) + UTP (3-) + alpha-D-glucose 1-phosphate(2-)  (intracellular)
   Genes: CPR_0465 or CPR_0469 or MetaCyc_GI76_482_MONOMER or MetaCyc_GI76_486_MONOMER
   KEGG R00289

3. UDP-glucose:alpha-D-galactose-1-phosphate uridylyltransferase (MNXR56013_i), EC 2.7.7.12
   alpha-D-galactose 1-phosphate(2-) + UDP-D-glucose(2-) <=> alpha-D-glucose 1-phosphate(2-) + UDP-alpha-D-galactose  (intracellular)
   Genes: CPR_1346 or MetaCyc_GI76_1359_MONOMER
   KEGG R00955

4. UDP-glucose 4-epimerase (MNXR55998_i), EC 5.1.3.2
   UDP-D-glucose(2-) <=> UDP-alpha-D-galactose  (intracellular)
   Genes: CPR_0273 or CPR_0468 or MetaCyc_GI76_293_MONOMER or MetaCyc_GI76_485_MONOMER
   KEGG R00291

5. UTP:alpha-D-galactose-1-phosphate uridylyltransferase (MNXR55540_i), EC 2.7.7.10
   H(+) + diphosphate(3-) + UDP-alpha-D-galactose <=> H(+) + UTP (3-) + alpha-D-galactose 1-phosphate(2-)  (intracellular)
   Genes: CPR_1346
   KEGG R00502

6. ATP:D-galactose 1-phosphotransferase (MNXR32659_i), EC 2.7.1.6
   H(+) + alpha-D-galactose 1-phosphate(2-) + ADP <=> ATP + D-galactopyranose  (intracellular)
   Genes: CPR_1345
   KEGG R01092

7. R03634 (MNXR35877_i), EC 3.2.1.22
   raffinose + D-galactopyranose <=> stachyose + H2O  (intracellular)
   Genes: CPR_0475
   KEGG R03634, R06152

8. Stachyose fructohydrolase (MNXR59507_i), EC 3.2.1.26
   stachyose + H2O <=> beta-D-fructofuranose + manninotriose  (intracellular)
   Genes: CPR_1511
   KEGG R03635, R06101

9. R05549 (MNXR59878_i), EC 3.2.1.22
   melibiose + D-galactopyranose <=> manninotriose + H2O  (intracellular)
   Genes: CPR_0475
   KEGG R05549, R06096

10. sucrose glucohydrolase (MNXR55928_i), EC 3.2.1.10, 3.2.1.20, 3.2.1.26, 3.2.1.48
   sucrose + H2O <=> beta-D-fructofuranose + D-glucopyranose  (intracellular)
   Genes: CPR_0417 or CPR_2334
   KEGG R00801, R06087

11. Raffinose fructohydrolase (MNXR55876_i), EC 3.2.1.26
   H2O + raffinose <=> melibiose + beta-D-fructofuranose  (intracellular)
   Genes: CPR_1511
   KEGG R02410, R06100

12. melibiose galactohydrolase (MNXR31035_i), EC 3.2.1.20, 3.2.1.22
   melibiose + H2O <=> D-glucopyranose + D-galactopyranose  (intracellular)
   Genes: CPR_0475
   KEGG R01101, R06091

13. Raffinose galactohydrolase (MNXR32322_i), EC 3.2.1.22
   H2O + raffinose <=> sucrose + D-galactopyranose  (intracellular)
   Genes: CPR_0475
   KEGG R01103, R06070

14. Galactosylglycerol galactohydrolase (MNXR31560_i), EC 3.2.1.22
   H2O + 3-beta-D-galactosyl-sn-glycerol <=> alditol + D-galactopyranose  (intracellular)
   Genes: CPR_0475
   KEGG R01104

15. Epimelibiose galactohydrolase (MNXR31168_i), EC 3.2.1.22
   H2O + Epimelibiose <=> D-mannopyranose + D-galactopyranose  (intracellular)
   Genes: CPR_0475
   KEGG R01329, R06142

16. Melibiitol galactohydrolase (MNXR55703_i), EC 3.2.1.22
   H2O + 1-O-β-D-glucopyranosyl-D-mannitol <=> D-glucitol + D-galactopyranose  (intracellular)
   Genes: CPR_0475
   KEGG R02926

17. 3-O-alpha-D-Galactosyl-1D-myo-inositol galactohydrolase (MNXR31508_i), EC 3.2.1.22
   H2O + alpha-D-galactosyl-(1->3)-1D-myo-inositol <=> myo-inositol + D-galactopyranose  (intracellular)
   Genes: CPR_0475
   KEGG R01194, R06093

18. Lactose galactohydrolase (MNXR35625_i), EC 3.2.1.108, 3.2.1.23
   H2O + lactose <=> D-galactopyranose + alpha-D-glucose  (intracellular)
   Genes: CPR_0750 or CPR_0815
   KEGG R01678, R06098

19. ATP:alpha-D-glucose 6-phosphotransferase (MNXR14890_i), EC 2.7.1.1, 2.7.1.2
   H(+) + alpha-D-glucose 6-phosphate(2-) + ADP <=> ATP + alpha-D-glucose  (intracellular)
   Genes: CPR_0098
   KEGG R01786

20. alpha-D-Glucose 6-phosphate phosphohydrolase (MNXR14892_i), EC 3.1.3.9
   H2O + alpha-D-glucose 6-phosphate(2-) <=> phosphate + alpha-D-glucose  (intracellular)
   Genes: CPR_0098
   KEGG R01788

21. Galactan galactohydrolase (MNXR59222_i), EC 3.2.1.23
   H2O + galactan <=> galactan + D-galactopyranose  (intracellular)
   Genes: CPR_0156 or CPR_0750 or CPR_0815
   KEGG R01105, R06202

22. UTP:D-Tagatose 6-phosphate 1-phosphotransferase (MNXR59464_i), EC 2.7.1.11
   2 H(+) + D-tagatose 1,6-bisphosphate + UDP <=> UTP (3-) + D-tagatofuranose 6-phosphate(2-)  (intracellular)
   Genes: CPR_0341 or CPR_1203 or CPR_1446
   KEGG R03238

23. ATP:D-tagatose-6-phosphate 1-phosphotransferase (MNXR4173_i), EC 2.7.1.11, 2.7.1.144, 2.7.1.145, 2.7.1.56
   H(+) + D-tagatose 1,6-bisphosphate + ADP <=> ATP + D-tagatofuranose 6-phosphate(2-)  (intracellular)
   Genes: CPR_0341 or CPR_1203 or CPR_1446
   KEGG R03236

24. CTP:D-Tagatose 6-phosphate 1-phosphotransferase (MNXR59463_i), EC 2.7.1.11
   2 H(+) + D-tagatose 1,6-bisphosphate + CDP <=> CTP(3-) + D-tagatofuranose 6-phosphate(2-)  (intracellular)
   Genes: CPR_0341 or CPR_1203 or CPR_1446
   KEGG R03237

25. ITP:D-Tagatose 6-phosphate 1-phosphotransferase (MNXR59465_i), EC 2.7.1.11
   2 H(+) + D-tagatose 1,6-bisphosphate + IDP <=> ITP(3-) + D-tagatofuranose 6-phosphate(2-)  (intracellular)
   Genes: CPR_0341 or CPR_1203 or CPR_1446
   KEGG R03239

26. D-tagatose 1,6-bisphosphate D-glyceraldehyde-3-phosphate-lyase (glycerone-phosphate-forming) (MNXR5031_i), EC 4.1.2.40
   D-tagatose 1,6-bisphosphate <=> D-glyceraldehyde 3-phosphate + glycerone phosphate  (intracellular)
   Genes: CPR_2645
   KEGG R01069

27. Protein-N(pai)-phosphohistidine:N-Acetyl-D-galactosamine N(pai)-phosphotransferase (MNXR60756_i), EC 2.7.1.69
   2 H(+) + Protein histidine + N-acetyl-D-galactosamine 6-phosphate <=> N-acetyl-D-galactosamine + Protein N(pi)-phospho-L-histidine  (intracellular)
   Genes: CPR_0397 or CPR_0398 or CPR_0399 or CPR_0400
   KEGG R08366

28. Protein-N(pai)-phosphohistidine:D-Galactosamine N(pai)-phosphotransferase (MNXR60757_i), EC 2.7.1.69
   2 H(+) + D-galactosamine 6-phosphate + Protein histidine <=> Protein N(pi)-phospho-L-histidine + D-Chondrosamine  (intracellular)
   Genes: CPR_0400
   KEGG R08367

29. N-acetyl-D-galactosamine 6-phosphate amidohydrolase (MNXR59797_i), EC 3.5.1.25
   H2O + N-acetyl-D-galactosamine 6-phosphate <=> acetate + D-galactosamine 6-phosphate  (intracellular)
   Genes: MetaCyc_GI76_2156_MONOMER
   KEGG R05168

Genes: CPR_1841, MetaCyc_GI76_1852_MONOMER, CPR_0098, CPR_0465, CPR_0469, MetaCyc_GI76_482_MONOMER, MetaCyc_GI76_486_MONOMER, CPR_0475, CPR_0341, CPR_1203, CPR_1446, CPR_2645, CPR_1511, CPR_0417, CPR_2334, CPR_0750, CPR_0815, CPR_0273, CPR_0468, MetaCyc_GI76_293_MONOMER, MetaCyc_GI76_485_MONOMER, CPR_1346, MetaCyc_GI76_1359_MONOMER, CPR_1345, CPR_0156, CPR_0397, CPR_0398, CPR_0399, CPR_0400, MetaCyc_GI76_2156_MONOMER